One subsystem of AGORA2 Bacillus cereus IS845 00, a genome-scale metabolic model of Bacillus cereus IS845 00, version 2.01: 23 reactions and 37 genes.

- ATP + 2-deoxy-D-ribose -> 2-deoxy-D-ribose 5-phosphate(2-) + ADP + H+ in the cytosol. Deoxyribokinase (EC 2.7.1.15), encoded by WP_001132854.1 or IGS_RS11250.
- 2-deoxy-D-ribose 5-phosphate(2-) <-> Acetaldehyde + Glyceraldehyde 3-phosphate in the cytosol. 2-Deoxy-D-ribose-5-phosphate acetaldehyde-lyase (EC 4.1.2.4), encoded by IGS_RS26210.
- Glyceraldehyde 3-phosphate + Sedoheptulose 7-phosphate <-> D-Erythrose 4-phosphate + D-Fructose 6-phosphate in the cytosol. Transaldolase (EC 2.2.1.2), encoded by 1053214.3.2192_41.peg or 1053214.3.3068_41.peg.
- Sedoheptulose 1,7-bisphosphate <-> Dihydroxyacetone phosphate + D-Erythrose 4-phosphate in the cytosol. Sedoheptulose 1,7-bisphosphate D-glyceraldehyde-3-phosphate-lyase (EC 4.1.2.13), encoded by IGS_RS07110.
- D-Erythrose 4-phosphate + D-xylulose 5-phosphate(2-) <-> D-Fructose 6-phosphate + Glyceraldehyde 3-phosphate in the cytosol. Transketolase (EC 2.2.1.1), encoded by 1053214.3.2744_42.peg or 1053214.3.3066_42.peg.
- H+ + Thiamine diphosphate + D-xylulose 5-phosphate(2-) <-> alpha,beta-Dihydroxyethyl-ThDP + Glyceraldehyde 3-phosphate in the cytosol. D-xylulose-5-phosphate:thiamin diphosphate glycolaldehydetransferase, encoded by WP_000366459.1.
- alpha-D-Ribose 5-phosphate + D-xylulose 5-phosphate(2-) <-> Glyceraldehyde 3-phosphate + Sedoheptulose 7-phosphate in the cytosol. Transketolase (EC 2.2.1.1), encoded by 1053214.3.2744_42.peg or 1053214.3.3066_42.peg.
- ATP + Sedoheptulose 7-phosphate -> ADP + H+ + Sedoheptulose 1,7-bisphosphate in the cytosol. ATPSedoheptulose 7-phosphate 1-phosphotransferase (EC 2.7.1.11), encoded by IGS_RS03290 or (WP_000148224.1 or IGS_RS07970 or IGS_RS07975).
- 2-Deoxy-D-ribose 1-phosphate <-> 2-deoxy-D-ribose 5-phosphate(2-) in the cytosol. 2-Deoxy-D-Ribose 1-Phosphate 1, 5-Phosphomutase Ec:5.4.2.7, encoded by (IGS_RS00805 or WP_001046083.1) or (WP_000902136.1 or IGS_RS20710).
- beta-D-glucose 6-phosphate + NADP+ <-> 6-phospho-D-glucono-1,5-lactone + H+ + NADPH in the cytosol. beta-D-Glucose-6-phosphateNADP+ 1-oxoreductase (EC 1.1.1.49), encoded by 1053214.3.3065_46.peg.
- 6-phospho-D-glucono-1,5-lactone + H2O -> 6-Phospho-D-gluconate + H+ in the cytosol. 6-Phosphogluconolactonase (EC 3.1.1.31), encoded by 1053214.3.3071_32.peg.
- 6-Phospho-D-gluconate + NADP+ -> CO2 + NADPH + D-ribulose 5-phosphate(2-) in the cytosol. Phosphogluconate Dehydrogenase (EC 1.1.1.351, 1.1.1.44), encoded by 1053214.3.1730_18.peg or 1053214.3.3067_18.peg or 1053214.3.4078_18.peg.
- D-ribulose 5-phosphate(2-) <-> D-xylulose 5-phosphate(2-) in the cytosol. Ribulose 5-Phosphate 3-Epimerase (EC 5.1.3.1), encoded by (IGS_RS13445 or WP_000589966.1) or (IGS_RS23185 or WP_000451992.1).
- alpha-D-Ribose 5-phosphate <-> D-ribulose 5-phosphate(2-) in the cytosol. Ribose-5-Phosphate Isomerase (EC 5.3.1.6), encoded by 1053214.3.1397_40.peg or 1053214.3.3623_39.peg.
- D-Glucose 6-phosphate + NADP+ -> 6-phospho-D-glucono-1,5-lactone + H+ + NADPH in the cytosol. glucose 6-phosphate dehydrogenase, encoded by 1053214.3.3065_46.peg.
- beta D-glucose + NAD+ <-> Gluconolactone + H+ + NADH in the cytosol. beta-D-Glucose:NAD+ 1-oxoreductase (EC 1.1.1.47), encoded by 1053214.3.55_16.peg or 1053214.3.780_16.peg.
- Gluconolactone + H2O <-> D-gluconate + H+ in the cytosol. D-Glucono-1,5-lactone lactonohydrolase (EC 3.1.1.17), encoded by IGS_RS19540.
- ATP + D-gluconate -> 6-Phospho-D-gluconate + ADP + H+ in the cytosol. gluconokinase (EC 2.7.1.12), encoded by (IGS_RS08765 or IGS_RS15905) or (IGS_RS08765 or IGS_RS15905).
- beta D-glucose + NADP+ <-> Gluconolactone + H+ + NADPH in the cytosol. beta-D-Glucose:NADP+ 1-oxoreductase (EC 1.1.1.47), encoded by 1053214.3.55_16.peg or 1053214.3.780_16.peg.
- alpha-D-Ribose 1-phosphate <-> alpha-D-Ribose 5-phosphate in the cytosol. Phosphopentomutase (EC 5.4.2.-, 5.4.2.2, 5.4.2.7), encoded by (IGS_RS00805 or WP_001046083.1) or (WP_000902136.1 or IGS_RS20710).
- ATP + alpha-D-Ribose 5-phosphate <-> AMP + H+ + 5-Phospho-alpha-D-ribose 1-diphosphate in the cytosol. Phosphoribosylpyrophosphate Synthetase (EC 2.7.6.1), encoded by IGS_RS08140 or WP_000107420.1.
- ATP + D-ribose -> ADP + H+ + alpha-D-Ribose 5-phosphate in the cytosol. Ribokinase (EC 2.7.1.15), encoded by WP_001132854.1 or IGS_RS11250.
- ATP + D-ribulose -> ADP + H+ + D-ribulose 5-phosphate(2-) in the cytosol. D-Ribulokinase (EC 2.7.1.47), encoded by WP_001080178.1 or IGS_RS10025.

Subsystem: Pentose phosphate pathway